Lysine metabolism in Escherichia coli 179550
Subsystem of AGORA2 Escherichia coli 179550, a genome-scale metabolic model of Escherichia coli 179550, version 2.01. It holds 21 reactions and 23 genes.

1. Lysine biosynthesis AAA pathway 2/AcetylCoA to Lysine
   N2-Acetyl-L-aminoadipyl-delta-phosphate + NADPH => N2-Acetyl-L-aminoadipate semialdehyde + NADP+ + phosphate  (cytosol)
   Genes: WP_000799956.1 or WP_001289162.1 or EC179550_RS20830

2. N2-(D-1-carboxylethyl)-L-lysine:NADP+ oxidoreductase (L-lysine-forming)
   H2O + Lysopine + NADP+ <=> H+ + L-lysine + NADPH + Pyruvate  (cytosol)
   Genes: WP_001295331.1 or EC179550_RS04270

3. Lysine 2,3-aminomutase (EC 5.4.3.2)
   L-lysine <=> (3S)-3,6-Diaminohexanoate  (cytosol)
   Genes: EC179550_RS24720

4. lysine decarboxylase, EC 4.1.1.18
   H+ + L-lysine => 1,5-Diaminopentane + CO2  (cytosol)
   Genes: (WP_000978647.1 or WP_001295380.1) or EC179550_RS24630 or EC179550_RS03250

5. Cadaverine aminotranferase
   1,5-Diaminopentane + 2-Oxoglutarate => L-glutamate + H2O + H+ + Piperideine  (cytosol)

6. 5-aminopentanoate:2-oxoglutarate aminotransferase, EC 2.6.1.48
   5-Aminopentanoate + 2-Oxoglutarate <=> L-glutamate + 5-Oxopentanoate  (cytosol)

7. succinyldiaminopimelate transaminase, EC 2.6.1.17
   2-Oxoglutarate + N-Succinyl-LL-2,6-diaminoheptanedioate <=> L-glutamate + N-Succinyl-2-L-amino-6-oxoheptanedioate  (cytosol)
   Genes: 1116109.3.3851_8.peg

8. glutarate-semialdehyde:NAD+ oxidoreductase, EC 1.2.1.20
   H2O + NAD+ + 5-Oxopentanoate <=> Glutarate + 2 H+ + NADH  (cytosol)

9. glutaryl-CoA synthetase, EC 6.2.1.6
   ATP + CoA + Glutarate => ADP + glutaryl-CoA(5-) + phosphate  (cytosol)

10. Piperideine dehydrogenase, EC 1.5.1
   2 H2O + NAD+ + Piperideine => 5-Aminopentanoate + H+ + NADH  (cytosol)

11. Lysine racemase
   L-lysine <=> D-lysine  (cytosol)
   Genes: EC179550_RS23150 or EC179550_RS14755

12. D-2,6-Diaminohexanoic acid 5,6-aminomutase
   D-lysine <=> 2,5-Diaminohexanoate  (cytosol)
   Genes: WP_000045291.1

13. 4-hydroxy-tetrahydrodipicolinate synthase
   L-Aspartate 4-semialdehyde + Pyruvate <=> 4-hydroxy-tetrahydrodipicolinate + H2O + H+  (cytosol)
   Genes: 1116109.3.2907.peg

14. 4-hydroxy-tetrahydrodipicolinate reductase
   4-hydroxy-tetrahydrodipicolinate + H+ + NADH <=> H2O + NAD+ + 2,3,4,5-Tetrahydrodipicolinate  (cytosol)
   Genes: 1116109.3.399.peg

15. tetrahydrodipicolinate succinylase, EC 2.3.1.117
   H2O + Succinyl-CoA + 2,3,4,5-Tetrahydrodipicolinate => CoA + N-Succinyl-2-L-amino-6-oxoheptanedioate  (cytosol)
   Genes: 1116109.3.539.peg

16. N-acetyl-L,L-diaminopimelate deacetylase, EC 3.5.1.47
   H2O + N6-Acetyl-LL-2,6-diaminoheptanedioate <=> LL-2,6-Diaminoheptanedioate + Acetate  (cytosol)
   Genes: 1116109.3.4338_17.peg

17. diaminopimelate epimerase, EC 5.1.1.7
   LL-2,6-Diaminoheptanedioate <=> meso-2,6-Diaminoheptanedioate  (cytosol)
   Genes: WP_001160654.1 or EC179550_RS22935

18. diaminopimelate decarboxylase, EC 4.1.1.20
   meso-2,6-Diaminoheptanedioate + H+ => CO2 + L-lysine  (cytosol)
   Genes: 1116109.3.2586_21.peg

19. HMR 6975, EC 2.1.1.43
   S-Adenosyl-L-methionine + Peptidyl-L-lysine => Protein N6-Methyl-L-Lysine + S-Adenosyl-L-homocysteine  (cytosol)
   Genes: EC179550_RS14185

20. S-Adenosyl-L-Methionine:Cytochrome-C-L-Lysine N6-Methyltransferase, EC 2.1.1.43
   Protein N6-Methyl-L-Lysine + S-Adenosyl-L-methionine => Protein N6,N6-dimethyl-L-lysine + S-Adenosyl-L-homocysteine  (cytosol)
   Genes: EC179550_RS14185

21. succinyl-diaminopimelate desuccinylase, EC 3.5.1.18
   H2O + N-Succinyl-LL-2,6-diaminoheptanedioate => LL-2,6-Diaminoheptanedioate + Succinate  (cytosol)
   Genes: 1116109.3.2899.peg

Genes: 1116109.3.399.peg, 1116109.3.2907.peg, WP_000799956.1, WP_001289162.1, EC179550_RS20830, WP_001295331.1, EC179550_RS04270, WP_000045291.1, 1116109.3.4338_17.peg, 1116109.3.2586_21.peg, WP_001160654.1, EC179550_RS22935, EC179550_RS14185, EC179550_RS24720, WP_000978647.1, WP_001295380.1, EC179550_RS24630, EC179550_RS03250, EC179550_RS23150, EC179550_RS14755, 1116109.3.2899.peg, 1116109.3.3851_8.peg, 1116109.3.539.peg